Purine synthesis in Bifidobacterium mongoliense DSM 21395
Subsystem of AGORA 1.03 Bifidobacterium mongoliense DSM 21395, a genome-scale metabolic model of Bifidobacterium mongoliense DSM 21395. It holds 11 reactions and 12 genes.

- N6-(1,2-Dicarboxyethyl)-AMP <=> AMP + Fumarate in the cytosol. adenylsuccinate lyase (EC 4.3.2.2), encoded by g.239961.CDS.869 or g.239961.CDS.869.
- (S)-2-[5-Amino-1-(5-phospho-D-ribosyl)imidazole-4-carboxamido]succinate <=> 5-Amino-1-(5-Phospho-D-ribosyl)imidazole-4-carboxamide + Fumarate in the cytosol. adenylosuccinate lyase (EC 4.3.2.2), encoded by g.239961.CDS.869 or g.239961.CDS.869.
- 10-Formyltetrahydrofolate + 5-Amino-1-(5-Phospho-D-ribosyl)imidazole-4-carboxamide <=> 5-Formamido-1-(5-phospho-D-ribosyl)imidazole-4-carboxamide + 5,6,7,8-Tetrahydrofolate in the cytosol. Phosphoribosylaminoimidazolecarboxamide Formyltransferase (EC 2.1.2.3), encoded by g.239961.CDS.1533 and g.239961.CDS.1533.
- H2O + IMP <=> 5-Formamido-1-(5-phospho-D-ribosyl)imidazole-4-carboxamide in the cytosol. IMP Cyclohydrolase (EC 2.1.2.3, 3.5.4.10), encoded by g.239961.CDS.1533 and g.239961.CDS.1533.
- L-glutamine + H2O + 5-Phospho-alpha-D-ribose 1-diphosphate => L-glutamate(1-) + Diphosphate + 5-Phospho-beta-D-ribosylamine in the cytosol. Glutamine Phosphoribosyldiphosphate Amidotransferase (EC 2.4.2.14), encoded by g.239961.CDS.1861 or g.239961.CDS.630.
- ATP + Glycine + 5-Phospho-beta-D-ribosylamine => ADP + N1-(5-Phospho-D-ribosyl)glycinamide + H+ + phosphate in the cytosol. phosphoribosylglycinamide synthetase, encoded by g.239961.CDS.1115.
- ATP + Formate + N1-(5-Phospho-D-ribosyl)glycinamide => ADP + N2-Formyl-N1-(5-phospho-D-ribosyl)glycinamide + H+ + phosphate in the cytosol. GAR transformylase-T (EC 2.1.2, 2.1.2.-), encoded by g.239961.CDS.692.
- ATP + N2-Formyl-N1-(5-phospho-D-ribosyl)glycinamide + L-glutamine + H2O => ADP + 2-(Formamido)-N1-(5-phospho-D-ribosyl)acetamidine + L-glutamate(1-) + H+ + phosphate in the cytosol. Phosphoribosylformylglycinamidine Synthase (EC 6.3.5.3), encoded by (g.239961.CDS.1351 or g.239961.CDS.404) and unknown gene and (g.239961.CDS.1351 or g.239961.CDS.404).
- ATP + 2-(Formamido)-N1-(5-phospho-D-ribosyl)acetamidine => ADP + 5-amino-1-(5-phospho-D-ribosyl)imidazole + 2 H+ + phosphate in the cytosol. phosphoribosylaminoimidazole synthase (EC 6.3.3.1), encoded by g.239961.CDS.1582 or g.239961.CDS.1582.
- 5-amino-1-(5-phospho-D-ribosyl)imidazole + ATP + Bicarbonate => 5-amino-1-(5-phospho-D-ribosyl)imidazole-4-carboxylate + ADP + H+ + phosphate in the cytosol. Phosphoribosylaminoimidazole carboxylase, encoded by g.239961.CDS.1477 and g.239961.CDS.1598.
- 5-amino-1-(5-phospho-D-ribosyl)imidazole-4-carboxylate + L-aspartate(1-) + ATP => (S)-2-[5-Amino-1-(5-phospho-D-ribosyl)imidazole-4-carboxamido]succinate + ADP + H+ + phosphate in the cytosol. phosphoribosylaminoimidazolesuccinocarboxamide synthase (EC 6.3.2.6), encoded by g.239961.CDS.355 or g.239961.CDS.1582.